filtered-Reactions.tbl (DriesClose/Validation-PaRMMoSaHN): FUCDEGRA-NP
Organism: an organism or community that the file does not name
4 reactions and 2 genes.

- NAD + 1,2-Ethanediol <=> H+ + NADH + Glycolaldehyde in the cytosol. 1,2-Ethanediol:NAD+ oxidoreductase (EC 1.1.1.77), encoded by BCPNCO_19285 or BCPNCO_19935.
- NAD + 1,2-Propanediol <=> H+ + NADH + L-Lactaldehyde in the cytosol. Propane-1,2-diol:NAD+ oxidoreductase (EC 1.1.1.77), encoded by BCPNCO_19285 or BCPNCO_19935.
- NAD + (2S)-propane-1,2-diol <=> H+ + NADH + L-Lactaldehyde in the cytosol. (S)-Propane-1,2-diol:NAD+ oxidoreductase (EC 1.1.1.77), encoded by BCPNCO_19285 or BCPNCO_19935.
- NAD + (R)-1,2-Propanediol <=> H+ + NADH + D-Lactaldehyde in the cytosol. (R)-Propane-1,2-diol:NAD+ oxidoreductase (EC 1.1.1.77), encoded by BCPNCO_19285 or BCPNCO_19935.

Genes: BCPNCO_19285, BCPNCO_19935